# Nitrogen cycle - Glutamicibacter halophytocola
KEGG pathway gar01310
Organism: Glutamicibacter halophytocola (Prokaryotes > Bacteria > Actinomycetota > Glutamicibacter)
Derived from the reference map by orthology, which does not show that the pathway is active here.
Class: Pathway map

Assimilatory nitrate reduction, nitrate => ammonia (module M00531, partly present):
(1) Nitrate => Nitrite. Nitrite + Acceptor + H2O <=> Nitrate + Reduced acceptor (R00798, EC 1.7.99.-). Catalysed by assimilatory nitrate reductase electron transfer subunit: AOZ07_15035; assimilatory nitrate reductase catalytic subunit: AOZ07_15030.
(2) Nitrite => Ammonia. Ammonia + 3 NAD+ + 2 H2O <=> Nitrite + 3 NADH + 3 H+ (R00787, EC 1.7.1.15). Catalysed by nitrite reductase (NADH) large subunit: AOZ07_15045; nitrite reductase (NADH) small subunit: AOZ07_15040.
